One subsystem of Path2Models BMID000000141211, a genome-scale metabolic model of Staphylococcus lugdunensis (strain HKU09-01): 6 reactions and 6 genes.
The model assigns no subsystems; reactions are grouped by the KEGG pathway of their KEGG reaction, so a group may be only a fragment of its pathway. Arrows are two-way because the pipeline did not curate directions.

1. trans-3-Chloro-2-propene-1-ol:NAD+ oxidoreductase, EC 1.1.1.1
   H(+) + NADH(2-) + trans-3-Chloroallyl aldehyde ⇌ 3-chloroprop-2-en-1-ol + NAD(+)  (intracellular)
   Genes: SLGD_00455 or SLGD_02225

2. cis-3-chloro-2-propene-1-ol:NAD+ oxidoreductase, EC 1.1.1.1
   H(+) + NADH(2-) + cis-3-Chloroallyl aldehyde ⇌ cis-3-chloroprop-2-en-1-ol + NAD(+)  (intracellular)
   Genes: SLGD_00455 or SLGD_02225

3. Chloroacetaldehyde:NAD+ oxidoreductase, EC 1.2.1.-, 1.2.1.3
   2 H(+) + NADH(2-) + chloroacetate ⇌ chloroacetaldehyde + H2O + NAD(+)  (intracellular)
   Genes: SLGD_00902 or SLGD_01007

4. R05237, EC 1.2.1.3
   H2O + trans-3-Chloroallyl aldehyde ⇌ 2 H(+) + 3-chloroacrylate  (intracellular)
   Genes: SLGD_00902 or SLGD_01007

5. R05238, EC 1.2.1.3
   H2O + cis-3-Chloroallyl aldehyde ⇌ 2 H(+) + cis-3-Chloroacrylic acid  (intracellular)
   Genes: SLGD_00902 or SLGD_01007

6. Chloroacetic acid halidohydrolase, EC 3.8.1.10, 3.8.1.2, 3.8.1.3, 3.8.1.9
   H(+) + glycolate + Cl(-) ⇌ chloroacetate + H2O  (intracellular)
   Genes: MetaCyc_GHG4_1884_MONOMER or MetaCyc_GHG4_2327_MONOMER

Genes: SLGD_00455, SLGD_02225, SLGD_00902, SLGD_01007, MetaCyc_GHG4_1884_MONOMER, MetaCyc_GHG4_2327_MONOMER

Subsystem: Chloroalkane and chloroalkene degradation